Aliivibrio_sp_A10_bc56_testmultiplegenomes (TheMEMOLab/SalmonMicrobialGenomeAtlas_SMGA): Fatty acid oxidation
Organism: an organism or community that the file does not name
22 reactions and 10 genes.

1. 2-acyl-glycerophospho-ethanolamine acyltransferase (n-C18:1)
   2-Acyl-sn-glycero-3-phosphoethanolamine (n-C18:1) + ATP + octadecenoate (n-C18:1) → AMP + phosphatidylethanolamine (dioctadec-11-enoyl, n-C18:1) + Diphosphate  (cytosol)
   Genes: Aliivibrio_sp._A10_bc56__testmultiplegenomes.RAST.CDS.157

2. 2-acyl-glycerophospho-glycerol acyltransferase (n-C16:1)
   2-Acyl-sn-glycero-3-phosphoglycerol (n-C16:1) + ATP + Hexadecenoate (n-C16:1) → AMP + Phosphatidylglycerol (dihexadec-9-enoyl, n-C16:1) + Diphosphate  (cytosol)
   Genes: Aliivibrio_sp._A10_bc56__testmultiplegenomes.RAST.CDS.157

3. 2-acyl-glycerophospho-glycerol acyltransferase (n-C18:1)
   2-Acyl-sn-glycero-3-phosphoglycerol (n-C18:1) + ATP + octadecenoate (n-C18:1) → AMP + Phosphatidylglycerol (dioctadec-11-enoyl, n-C18:1) + Diphosphate  (cytosol)
   Genes: Aliivibrio_sp._A10_bc56__testmultiplegenomes.RAST.CDS.157

4. acetyl-CoA C-acyltransferase (butanoyl-CoA) (r), EC 2.3.1.16, 2.3.1.9
   Acetyl-CoA + Butanoyl-CoA ⇌ 3-Oxohexanoyl-CoA + CoA  (cytosol)
   Genes: Aliivibrio_sp._A10_bc56__testmultiplegenomes.RAST.CDS.1095 or Aliivibrio_sp._A10_bc56__testmultiplegenomes.RAST.CDS.303

5. acetyl-CoA C-acyltransferase (hexanoyl-CoA) (r), EC 2.3.1.9
   Acetyl-CoA + Hexanoyl-CoA (n-C6:0CoA) ⇌ 3-Oxooctanoyl-CoA + CoA  (cytosol)
   Genes: Aliivibrio_sp._A10_bc56__testmultiplegenomes.RAST.CDS.303 or Aliivibrio_sp._A10_bc56__testmultiplegenomes.RAST.CDS.1095

6. acetyl-CoA C-acyltransferase (octanoyl-CoA) (r), EC 2.3.1.16, 2.3.1.9
   Acetyl-CoA + Octanoyl-CoA (n-C8:0CoA) ⇌ 3-Oxodecanoyl-CoA + CoA  (cytosol)
   Genes: (Aliivibrio_sp._A10_bc56__testmultiplegenomes.RAST.CDS.1095 or Aliivibrio_sp._A10_bc56__testmultiplegenomes.RAST.CDS.303) or (Aliivibrio_sp._A10_bc56__testmultiplegenomes.RAST.CDS.303 or Aliivibrio_sp._A10_bc56__testmultiplegenomes.RAST.CDS.1095)

7. acetyl-CoA C-acyltransferase (decanoyl-CoA) (r), EC 2.3.1.9
   Acetyl-CoA + Decanoyl-CoA (n-C10:0CoA) ⇌ 3-Oxododecanoyl-CoA + CoA  (cytosol)
   Genes: (Aliivibrio_sp._A10_bc56__testmultiplegenomes.RAST.CDS.303 or Aliivibrio_sp._A10_bc56__testmultiplegenomes.RAST.CDS.1095) or (Aliivibrio_sp._A10_bc56__testmultiplegenomes.RAST.CDS.303 or Aliivibrio_sp._A10_bc56__testmultiplegenomes.RAST.CDS.1095)

8. acetyl-CoA C-acyltransferase (dodecanoyl-CoA) (r), EC 2.3.1.16, 2.3.1.9
   Acetyl-CoA + Dodecanoyl-CoA (n-C12:0CoA) ⇌ 3-Oxotetradecanoyl-CoA + CoA  (cytosol)
   Genes: (Aliivibrio_sp._A10_bc56__testmultiplegenomes.RAST.CDS.1095 or Aliivibrio_sp._A10_bc56__testmultiplegenomes.RAST.CDS.303) or (Aliivibrio_sp._A10_bc56__testmultiplegenomes.RAST.CDS.303 or Aliivibrio_sp._A10_bc56__testmultiplegenomes.RAST.CDS.1095)

9. acetyl-CoA C-acyltransferase (tetradecanoyl-CoA) (r), EC 2.3.1.155, 2.3.1.16, 2.3.1.9
   Acetyl-CoA + Tetradecanoyl-CoA (n-C14:0CoA) ⇌ 3-oxopalmitoyl-CoA(4-) + CoA  (cytosol)
   Genes: Aliivibrio_sp._A10_bc56__testmultiplegenomes.RAST.CDS.303 or Aliivibrio_sp._A10_bc56__testmultiplegenomes.RAST.CDS.1095

10. Acetyl Coenzyme A Carboxylase, EC 6.4.1.2
   Acetyl-CoA + ATP + Bicarbonate → ADP + H+ + Malonyl-CoA + phosphate  (cytosol)
   Genes: Aliivibrio_sp._A10_bc56__testmultiplegenomes.RAST.CDS.450 or Aliivibrio_sp._A10_bc56__testmultiplegenomes.RAST.CDS.185

11. Malonyl Coenzyme A-Acp Transacylase, EC 2.3.1.-, 2.3.1.0, 2.3.1.39
   acyl carrier protein + Malonyl-CoA ⇌ CoA + Malonyl-[acyl-carrier protein]  (cytosol)
   Genes: (Aliivibrio_sp._A10_bc56__testmultiplegenomes.RAST.CDS.1925 or Aliivibrio_sp._A10_bc56__testmultiplegenomes.RAST.CDS.1924 or Aliivibrio_sp._A10_bc56__testmultiplegenomes.RAST.CDS.228) or Aliivibrio_sp._A10_bc56__testmultiplegenomes.RAST.CDS.230

12. Acetyl Coenzyme A Acp Transacylase, EC 2.3.1.-, 2.3.1.179, 2.3.1.180
   acyl carrier protein + Acetyl-CoA ⇌ Acetyl-ACP + CoA  (cytosol)
   Genes: Aliivibrio_sp._A10_bc56__testmultiplegenomes.RAST.CDS.228 or Aliivibrio_sp._A10_bc56__testmultiplegenomes.RAST.CDS.1924 or Aliivibrio_sp._A10_bc56__testmultiplegenomes.RAST.CDS.1925

13. fatty-acid-CoA thioesterase (dodecanoate), EC 3.1.2.2
   Dodecanoyl-CoA (n-C12:0CoA) + H2O → CoA + laurate + H+  (cytosol)
   Genes: Aliivibrio_sp._A10_bc56__testmultiplegenomes.RAST.CDS.60

14. fatty-acid-CoA thioesterase (tetradecenoate)
   H2O + Tetradecenoyl-CoA (n-C14:1CoA) → CoA + H+ + tetradecenoate (n-C14:1)  (cytosol)
   Genes: Aliivibrio_sp._A10_bc56__testmultiplegenomes.RAST.CDS.60

15. 2-acyl-glycerophospho-ethanolamine acyltransferase (n-C14:1)
   2-Acyl-sn-glycero-3-phosphoethanolamine (n-C14:1) + ATP + tetradecenoate (n-C14:1) → AMP + phosphatidylethanolamine (ditetradec-7-enoyl, n-C14:1) + Diphosphate  (cytosol)
   Genes: Aliivibrio_sp._A10_bc56__testmultiplegenomes.RAST.CDS.157

16. fatty-acid-CoA thioesterase (hexadecanoate), EC 3.1.2.2, 3.1.2.22
   H2O + Palmitoyl-CoA (n-C16:0CoA) → CoA + H+ + Hexadecanoate (n-C16:0)  (cytosol)
   Genes: Aliivibrio_sp._A10_bc56__testmultiplegenomes.RAST.CDS.60

17. 2-acyl-glycerophospho-ethanolamine acyltransferase (n-C16:0), EC 2.3.1.40
   2-Acyl-sn-glycero-3-phosphoethanolamine (n-C16:0) + ATP + Hexadecanoate (n-C16:0) → AMP + phosphatidylethanolamine (dihexadecanoyl, n-C16:0) + Diphosphate  (cytosol)
   Genes: Aliivibrio_sp._A10_bc56__testmultiplegenomes.RAST.CDS.157

18. 2-acyl-glycerophospho-glycerol acyltransferase (n-C16:0)
   2-Acyl-sn-glycero-3-phosphoglycerol (n-C16:0) + ATP + Hexadecanoate (n-C16:0) → AMP + Phosphatidylglycerol (dihexadecanoyl, n-C16:0) + Diphosphate  (cytosol)
   Genes: Aliivibrio_sp._A10_bc56__testmultiplegenomes.RAST.CDS.157

19. fatty-acid-CoA thioesterase (octadecanoate), EC 3.1.2.2
   H2O + Stearoyl-CoA (n-C18:0CoA) → CoA + H+ + octadecanoate (n-C18:0)  (cytosol)
   Genes: Aliivibrio_sp._A10_bc56__testmultiplegenomes.RAST.CDS.60

20. 2-acyl-glycerophospho-ethanolamine acyltransferase (n-C18:0), EC 2.3.1.40
   2-Acyl-sn-glycero-3-phosphoethanolamine (n-C18:0) + ATP + octadecanoate (n-C18:0) → AMP + phosphatidylethanolamine (dioctadecanoyl, n-C18:0) + Diphosphate  (cytosol)
   Genes: Aliivibrio_sp._A10_bc56__testmultiplegenomes.RAST.CDS.157

21. 2-acyl-glycerophospho-glycerol acyltransferase (n-C18:0)
   2-Acyl-sn-glycero-3-phosphoglycerol (n-C18:0) + ATP + octadecanoate (n-C18:0) → AMP + Phosphatidylglycerol (dioctadecanoyl, n-C18:0) + Diphosphate  (cytosol)
   Genes: Aliivibrio_sp._A10_bc56__testmultiplegenomes.RAST.CDS.157

22. fatty-acid-CoA thioesterase (tetradecanoate)
   H2O + Tetradecanoyl-CoA (n-C14:0CoA) → CoA + H+ + tetradecanoate (n-C14:0)  (cytosol)
   Genes: Aliivibrio_sp._A10_bc56__testmultiplegenomes.RAST.CDS.60

Genes: Aliivibrio_sp._A10_bc56__testmultiplegenomes.RAST.CDS.157, Aliivibrio_sp._A10_bc56__testmultiplegenomes.RAST.CDS.1095, Aliivibrio_sp._A10_bc56__testmultiplegenomes.RAST.CDS.303, Aliivibrio_sp._A10_bc56__testmultiplegenomes.RAST.CDS.450, Aliivibrio_sp._A10_bc56__testmultiplegenomes.RAST.CDS.185, Aliivibrio_sp._A10_bc56__testmultiplegenomes.RAST.CDS.228, Aliivibrio_sp._A10_bc56__testmultiplegenomes.RAST.CDS.1924, Aliivibrio_sp._A10_bc56__testmultiplegenomes.RAST.CDS.1925, Aliivibrio_sp._A10_bc56__testmultiplegenomes.RAST.CDS.60, Aliivibrio_sp._A10_bc56__testmultiplegenomes.RAST.CDS.230